One subsystem of SRR9206002.asm1 (Gibbons-Lab/2021_microbiome_course_data), a genome-scale metabolic model of an organism or community that the file does not name: 4 reactions and 2 genes.
The model file names no subsystems; reactions are grouped by the subsystem or pathway that their identifiers have in BiGG, VMH, KEGG or MetaCyc, so a group may be only a fragment of its pathway.

1. Adenosine 5'-phosphosulfate reductase;, EC 1.8.4.10
   Adenosine 5'-phosphosulfate + Reduced thioredoxin => AMP + 2 H+ + Sulfite + Oxidized thioredoxin  (cytosol)
   Genes: k141_16_120 or k141_29_76

2. FMNH2 dependent monooxygenase
   Reduced FMN + O2 + Taurine => Aminoacetaldehyde + FMN C17H19N4O9P + H2O + H+ + Sulfite  (cytosol)

3. Aminoacetaldehyde oxidation
   Aminoacetaldehyde + H2O + NAD+ <=> Glycine + 2 H+ + NADH  (cytosol)

4. Metanesulfonate reductase  NADPH2, EC 1.8.2.2
   Methanethiol + 3 H2O + 3 NADP+ <=> 4 H+ + Methanesulfonate + 3 NADPH  (cytosol)

Subsystem: Sulfur metabolism